A KEGG organism pathway
Organism: Chryseobacterium sp. 3008163 (Prokaryotes > Bacteria > Bacteroidota > Chryseobacterium)
Projected from a reference pathway through KEGG orthologs, so not all of it need apply to this organism.
Only part of this genome's gene assignments is listed here.

Genes
ffs (EAG08_19945): signal recognition particle 4.5S RNA [K01983]
secA (EAG08_11865): preprotein translocase subunit SecA [K03070; EC 7.4.2.8]
secE (EAG08_14155): preprotein translocase subunit SecE [K03073]
secG (EAG08_15870): preprotein translocase subunit SecG [K03075]
secY (EAG08_08840): preprotein translocase subunit SecY [K03076]
lepB (EAG08_16910): signal peptidase I [K03100; EC 3.4.21.89]
EAG08_12900: lipoprotein signal peptidase [K03101; EC 3.4.23.36]
EAG08_19605: signal recognition particle protein [K03106; EC 3.6.5.4]
tatC (EAG08_19255): sec-independent protein translocase protein TatC [K03118]
yajC (EAG08_13795): preprotein translocase subunit YajC [K03210]
yidC (EAG08_07900): YidC/Oxa1 family membrane protein insertase [K03217]

This pathway is Protein export - Chryseobacterium sp. 3008163.
KEGG pathway chrs03060
Class: Genetic Information Processing > Folding, sorting and degradation

The protein export is the active transport of proteins from the cytoplasm to the exterior of the cell, or to the periplasmic compartment in Gram-negative bacteria. The sec dependent pathway is the general protein export system that transports newly synthesized proteins into or across the cell membrane. The translocation channel is formed from a conserved trimeric membrane protein complex, called the Sec61/SecY complex. The twin-arginine translocation (Tat) pathway is another protein transport system that transports folded proteins in bacteria, archaea, and chloroplasts. Many Tat systems comprise three functionally different membrane proteins, TatA, TatB, and TatC, but TatA and TatE seem to have overlapping functions, with TatA having by far the more important role.
